Pathway: Sulfur cycle - Dehalococcoides mccartyi CG1
KEGG pathway dmx01320
Organism: Dehalococcoides mccartyi CG1 (Prokaryotes > Bacteria > Chloroflexota > Dehalococcoides)
Projected from a reference pathway through KEGG orthologs, so not all of it need apply to this organism.
Class: Pathway map

Reactions:
- Hydrogen sulfide => L-Cysteine. O-Acetyl-L-serine + Hydrogen sulfide <=> L-Cysteine + Acetate (R00897, EC 2.5.1.47). Catalysed by cysteine synthase: X792_05325.

Modules complete in this genome:
- Cysteine biosynthesis, serine => cysteine (M00021)
